Path2Models BMID000000141622: Penicillin and cephalosporin biosynthesis
Organism: Micromonospora aurantiaca (strain ATCC 27029 / DSM 43813 / JCM 10878 / NBRC 16125 / INA 9442)
5 reactions and 12 genes.
The model assigns no subsystems; reactions are grouped by the KEGG pathway of their KEGG reaction, so a group may be only a fragment of its pathway. Arrows are two-way because the pipeline did not curate directions.

1. cephalosporin C:oxygen oxidoreductase (deaminating), EC 1.4.3.3
   NH4(+) + hydrogen peroxide + (7R)-7-(5-carboxy-5-oxopentanamido)cephalosporanate(2-) <-> cephalosporin C(1-) + H2O + dioxygen  (intracellular)
   Genes: Micau_2018
   KEGG R07400

2. Cephalosporin-C acetylhdrolase, EC 3.1.1.41
   H(+) + deacetylcephalosporin C(1-) + acetate <-> cephalosporin C(1-) + H2O  (intracellular)
   Genes: Micau_2679 or Micau_3392 or Micau_3915 or MetaCyc_GHOD_2711_MONOMER or MetaCyc_GHOD_3426_MONOMER or MetaCyc_GHOD_3949_MONOMER
   KEGG R03062

3. Penicillin amidohydrolase, EC 3.5.1.11
   H2O + penicillin <-> 6-aminopenicillanic acid zwitterion + fatty acid anion  (intracellular)
   Genes: Micau_2599
   KEGG R02170

4. Penicillin hydrolase, EC 3.5.2.6
   H2O + penicillin <-> penicilloic acid  (intracellular)
   Genes: Micau_1115 or Micau_2858 or Micau_4362
   KEGG R06363

5. R04147, EC 5.1.1.17
   isopenicillin N(1-) <-> penicillin N(1-)  (intracellular)
   Genes: Micau_1400
   KEGG R04147

Genes: Micau_2018, Micau_2599, Micau_1115, Micau_2858, Micau_4362, Micau_2679, Micau_3392, Micau_3915, MetaCyc_GHOD_2711_MONOMER, MetaCyc_GHOD_3426_MONOMER, MetaCyc_GHOD_3949_MONOMER, Micau_1400